AGORA2 Salmonella enterica subsp enterica serovar Virchow str SL491, a genome-scale metabolic model of Salmonella enterica subsp enterica serovar Virchow str SL491: subsystems with one or two reactions

- 1-Hydroxy-2-naphthoate + 2 H+ + NADH + O2 => 1,2-Naphthalenediol + CO2 + H2O + NAD+ in the cytosol. Salicylate hydroxylase (EC 1.14.13.1), encoded by WP_000150113.1.
- H+ + NADH + O2 + Salicylic acid, o-Hydroxybenzoic acid => Catechol + CO2 + H2O + NAD+ in the cytosol. salicylate,NADH:oxygen oxidoreductase (1-hydroxylating, decarboxylating) (EC 1.14.13.1), encoded by WP_000150113.1.
Subsystem: Polycyclic aromatic hydrocarbon degradation

- 2-Chloro-cis,cis-muconate + H+ <=> Hydrochloric Acid + trans-4-Carboxymethylenebut-2-en-4-olide in the cytosol. 2-chloro-2,5-dihydro-5-oxofuran-2-acetate lyase (decyclizing), encoded by WP_001129708.1.
- 2-Chloro-2,5-dihydro-5-oxofuran-2-acetate <=> 3-Chloro-cis,cis-muconate + H+ in the cytosol. (2R)-2-chloro-2,5-dihydro-5-oxofuran-2-acetate lyase (ring-opening), encoded by WP_001129708.1.
Subsystem: Chlorocyclohexane and chlorobenzene degradation

- (Hydroxymethylphenyl)succinyl-CoA + NAD+ <=> Benzoylsuccinyl-CoA + H+ + NADH in the cytosol. (3S)-3-Hydroxyacyl-CoA:NAD+ oxidoreductase, encoded by SEV_RS12520 or SEV_RS04440.
- 4-Methylmuconolactone <=> 3-Methylmuconolactone in the cytosol. 4-Carboxymethyl-4-methylbut-2-en-1,4-olide methylmutase, encoded by WP_000098736.1.
Subsystem: Toluene degradation

- 3-hydroxypropanoyl-CoA(4-) <=> H2O + acryloyl-CoA(4-) in the cytosol. 3-Hydroxypropionyl-CoA hydro-lyase, encoded by (SEV_RS12520 or SEV_RS04440) or (WP_001069113.1 or SEV_RS15045).
Subsystem: Carbon fixation pathways in prokaryotes

- 8-[(1R,2R)-3-Oxo-2-{(Z)-pent-2-enyl}cyclopentyl]octanoate + NADP+ <=> 9(S),13(S)-12-Oxo-PDA + H+ + NADPH in the cytosol. 8-[(1R,2R)-3-oxo-2-{(Z)-pent-2-enyl}cyclopentyl]octanoate:NADP+ 4-oxidoreductase, encoded by WP_000814363.1.
Subsystem: alpha-Linolenic acid metabolism

- 2-Aminobut-2-enoate + H2O <=> 2-Oxobutanoate + Ammonium in the cytosol. 2-Aminobut-2-enoate aminohydrolase (spontaneous), encoded by SEV_RS14700.
Subsystem: Glycine, serine and threonine metabolism

- (2-Aminoethyl)phosphonate + Pyruvate => L-alanine + Phosphonoacetaldehyde in the cytosol. 2 aminoethylphosphonate pyruvate transaminase (EC 2.6.1.37), encoded by SEV_RS22865.
Subsystem: Phosphonate and phosphinate metabolism

- Acyl coenzyme A + 1-Alkenylglycerophosphocholine <=> Choline plasmalogen + CoA + H+ in the cytosol. Acyl-CoA:1-O-alk-1-enyl-glycero-3-phosphocholine 2-O-acyltransferase, encoded by WP_001213800.1.
Subsystem: Ether lipid metabolism

- Biuret + H2O <=> Allophanate + Ammonium in the cytosol. biuret amidohydrolase, encoded by SEV_RS07525 or WP_000114987.1.
- Biuret + H2O + H+ <=> CO2 + Ammonium + Urea in the cytosol. Biuret amidohydrolase, encoded by SEV_RS07525 or WP_000114987.1.
Subsystem: Atrazine degradation

- Benzamide [extracellular space] <=> Benzamide [periplasm]. Benzamide diffusion extracellular to periplasm, no gene assigned.
Subsystem: Transport, extracellular

- cis-1,2-dihydroxycyclohexa-3,5-diene-1-carboxylate + NAD+ => Catechol + CO2 + H+ + NADH in the cytosol. 1,2-dihydrodihydroxybenzoate dehydrogenase (EC 1.3.1.25), encoded by WP_000145519.1.
- 4-Carboxy-2-hydroxymuconate semialdehyde + H2O <=> 4-Carboxy-2-oxo-4-pentenoate + Formate + H+ in the cytosol. 4-Carboxy-2-hydroxymuconate semialdehyde Hydrolase, encoded by SEV_RS14260.
Subsystem: Benzoate degradation

- (3S)-Citryl-CoA <=> Acetyl-CoA + H+ + Oxaloacetate in the cytosol. (3S)-citryl-CoA oxaloacetate-lyase (acetyl-CoA-forming), encoded by SEV_RS18970 or WP_000478653.1.
Subsystem: C5-branched dibasic acid metabolism

- 2 Ferrocytochrome C + Hydrogen peroxide + 2 H+ => 2 Ferricytochrome c + 2 H2O in the cytosol. Cytochrome c peroxidase (EC 1.11.1.5), encoded by WP_000724465.1.
- H2O + Diphosphate => H+ + 2 phosphate in the cytosol. Inorganic Diphosphatase (EC 3.6.1.1), encoded by (WP_000055079.1 or SEV_RS02300) or WP_001231950.1.
Subsystem: Oxidative phosphorylation

- H2O + Isochorismate => 2,3-Dihydro-2,3-dihydroxybenzoate + Pyruvate in the cytosol. isochorismatase (EC 3.3.2.1), encoded by SEV_RS22050 or WP_001007166.1.
- 2,3-Dihydro-2,3-dihydroxybenzoate + NAD+ <=> 2,3-Dihydroxybenzoate + H+ + NADH in the cytosol. 2,3-dihydro-2,3-dihydroxybenzoate dehydrogenase (EC 1.3.1.28), encoded by SEV_RS22045.
Subsystem: Biosynthesis of siderophore group nonribosomal peptides

- 2,6-Dihydroxypseudooxynicotine + H2O <=> 2,6-Dihydroxypyridine + 4-Methylaminobutyrate + H+ in the cytosol. 2,6-dihydroxypseudooxynicotine hydrolase, encoded by SEV_RS14260.
- 2,3-Dimethylmalate <=> Propionate + Pyruvate in the cytosol. 2,3-Dimethylmalate pyruvate-lyase, encoded by WP_000640013.1.
Subsystem: Nicotine degradation

- L-Glutamyl-tRNA(Glu) + H+ + NADPH => L-Glutamate 1-semialdehyde + NADP+ + tRNA (Glu) in the cytosol. glutamyl-tRNA reductase (EC 1.2.1.70), encoded by SEV_RS15620 or WP_000173208.1.
- ATP + L-glutamate + tRNA (Glu) => AMP + L-Glutamyl-tRNA(Glu) + Diphosphate in the cytosol. Glutamyl-tRNA synthetase (EC 6.1.1.17), encoded by SEV_RS12375.
Subsystem: tRNA Charging

- GTP + H2O => 7,8-dihydroneopterin 3-triphosphate(4-) + Formate + H+ in the cytosol. GTP Cyclohydrolase I (EC 3.5.4.16), encoded by 465517.1.2734_1.peg.
Subsystem: Tetrahydrobiopterin metabolism

- Mercury + NADP+ <=> H+ + Hg2+ + NADPH in the cytosol. Hg:NADP+ oxidoreductase, encoded by SEV_RS14135.
Subsystem: Inorganic ion metabolism

- 2-Hydroxy-6-oxo-7-methylocta-2,4-dienoate + H2O <=> H+ + Isobutyrate, 2-Methylpropanoate + 2-Oxopent-4-enoate in the cytosol. 2-Hydroxy-6-oxo-7-methylocta-2,4-dienoate acylhydrolase, encoded by SEV_RS14260.
- Acetate + H+ + 2-Oxopent-4-enoate <=> 2-Hydroxy-6-oxo-hept-2,4-dienoate + H2O in the cytosol. 2-hydroxymuconic semi-aldehyde (m-xylene), encoded by SEV_RS14260.
Subsystem: Xylene degradation

- 5(S)-HPETE(1-) + 2 Reduced glutathione => 5(S)-HETE + Oxidized glutathione + H2O in the cytosol. Glutathione Peroxidase (EC 1.11.1.9), encoded by SEV_RS17850 or WP_001181563.1.
Subsystem: Arachidonic acid metabolism

- Protein serine <=> [Protein]-D-serine in the cytosol. [Protein]-L-serine epimerase, encoded by SEV_RS03735 or WP_000201805.1.
- ATP + Protein histidine => ADP + H+ + Protein N-pros-phosphohistidine in the cytosol. ATP:protein-L-histidine N(pi)-phosphotransferase, encoded by WP_000095692.1 or SEV_RS12780 or SEV_RS08315.
Subsystem: Histone phosphorylation

- cis-2-Methyl-5-isopropylhexa-2,5-dienal + H2O + NAD+ <=> cis-2-Methyl-5-isopropylhexa-2,5-dienoic acid + 2 H+ + NADH in the cytosol. cis-2-Methyl-5-isopropylhexa-2,5-dienal dehydrogenase, encoded by WP_000799940.1 or WP_001289138.1 or SEV_RS06900.
- H2O + NAD+ + trans-2-Methyl-5-isopropylhexa-2,5-dienal <=> 2 H+ + NADH + trans-2-Methyl-5-isopropylhexa-2,5-dienoic acid in the cytosol. trans-2-Methyl-5-isopropylhexa-2,5-dienal dehydrogenase, encoded by WP_000799940.1 or WP_001289138.1 or SEV_RS06900.
Subsystem: Limonene and pinene degradation

- N-methylputrescinium(2+) + O2 => 1-methylpyrrolinium + Hydrogen peroxide + Ammonium in the cytosol. N-Methylputrescine:Oxygen Oxidoreductase (Deaminating) (EC 1.4.3.6), encoded by WP_001094307.1.
Subsystem: Alkaloid synthesis

- 3-oxopropanoate <=> H2O + Propynoate in the cytosol. 3-Oxopropanoate hydro-lyase, encoded by WP_000157764.1.
Subsystem: Chloroalkane and chloroalkene degradation

- Ornithine <=> D-ornithinium(1+) in the cytosol. Ornithine racemase, encoded by SEV_RS04440 or SEV_RS12520.
Subsystem: D-Arginine and D-ornithine metabolism

- ATP + CoA + H+ + oxalate(2-) <=> AMP + oxalyl-CoA + Diphosphate in the cytosol. Oxalate:CoA ligase (AMP-forming) (EC 6.2.1.8), encoded by WP_000153643.1 or SEV_RS14230.
Subsystem: Oxalate metabolism

- (Z)-Phenylacetaldehyde oxime <=> Benzyl cyanide + H2O in the cytosol. (Z)-phenylacetaldehyde-oxime hydro-lyase, encoded by SEV_RS03160 or WP_000197902.1 or SEV_RS15490 or WP_001147304.1.
Subsystem: Cyanoamino acid metabolism

- H2O + Phosphonoacetaldehyde => Acetaldehyde + phosphate in the cytosol. phosphonoacetaldehyde hydrolase (EC 3.11.1.1), encoded by WP_001518130.1 or SEV_RS22860.
Subsystem: Aminophosphonate metabolism

- H2O + pantetheine => cysteaminium + (R)-Pantothenate in the cytosol. (R)-Pantetheine Amidohydrolase (EC 3.5.1.92), encoded by WP_000368458.1 or SEV_RS18385.
- N-[(R)-pantothenoyl]-L-cysteinate + ATP <=> N-((R)-4-Phosphopantothenoyl)-L-cysteine + ADP + H+ in the cytosol. ATP:Pantothenate 4-Phosphotransferase (EC 2.7.1.33), encoded by SEV_RS03695.
Subsystem: CoA catabolism

- ATP + Lipoate <=> lipoyl-AMP(1-) + Diphosphate in the cytosol. RE1944 (EC 2.3.1.65), encoded by SEV_RS01435 or SEV_RS01430.
Subsystem: Lipoate metabolism

- H2O + 1-phosphatidyl-1D-myo-inositol 3-phosphate(3-) <=> 1-phosphatidyl-1D-myo-inositol(1-) + phosphate in the cytosol. RE3270C, encoded by WP_000106854.1.
Subsystem: Phosphatidylinositol phosphate metabolism

- H2O + Sedoheptulose 1,7-bisphosphate => phosphate + Sedoheptulose 7-phosphate in the cytosol. Sedoheptulose 1,7-bisphosphate 1-phosphohydrolase, encoded by SEV_RS14030.
Subsystem: Carbon fixation in photosynthetic organisms

- S-Adenosyl-L-methionine + Phospholipid olefinic fatty acid <=> S-Adenosyl-L-homocysteine + H+ + Phospholipid methylene fatty acid in the cytosol. S-Adenosyl-L-methionine:unsaturated-phospholipid methyltransferase, encoded by SEV_RS04500.
Subsystem: Isoquinoline alkaloid biosynthesis

- NAD+ + 5beta-cholestane-3alpha,7alpha,26-triol <=> H+ + NADH + 3alpha,7alpha-dihydroxy-5beta-cholestan-26-al in the cytosol. Alcohol Dehydrogenase Bile Acid Biosynthesis, encoded by SEV_RS01945 or SEV_RS15755 or WP_000864938.1 or WP_000152566.1 or SEV_RS16700.
Subsystem: Bile acid synthesis